One subsystem of Path2Models BMID000000141486, a genome-scale metabolic model of Methanothermobacter marburgensis (strain DSM 2133 / 14651 / NBRC 100331 / OCM 82 / Marburg): 1 reaction and 1 gene.
The model assigns no subsystems; reactions are grouped by the KEGG pathway of their KEGG reaction, so a group may be only a fragment of its pathway. Arrows are two-way because the pipeline did not curate directions.

1. Acetyl-CoA:acetyl-CoA C-acetyltransferase, EC 2.3.1.16, 2.3.1.9
   CoA + acetoacetyl-CoA(4-) ⇌ 2 acetyl-CoA(4-)  (intracellular)
   Genes: MTBMA_RS05800
   KEGG R00238

Subsystem: Lysine degradation